CoA synthesis in Staphylococcus aureus M0237
Subsystem of AGORA2 Staphylococcus aureus M0237, a genome-scale metabolic model of Staphylococcus aureus M0237, version 2.01. It holds 11 reactions and 10 genes.

reaction | equation | compartment | EC | gene rule | PMID
ACPS1: acyl-carrier protein synthase | apoprotein + CoA → acyl carrier protein + H+ + adenosine 3,5-bismonophosphate(4-) | cytosol | 2.7.8.7 | SY5_RS14525 | -
MOHMT: 3-methyl-2-oxobutanoate hydroxymethyltransferase | 3-methyl-2-oxobutanoate + H2O + 5,10-Methylenetetrahydrofolate → 2-Dehydropantoate + 5,6,7,8-Tetrahydrofolate | cytosol | 2.1.2.11 | 1157017.3.2583.peg | -
DPR: 2-dehydropantoate 2-reductase | 2-Dehydropantoate + H+ + NADPH → NADP+ + (R)-Pantoate | cytosol | 1.1.1.169 | 1157017.3.2430.peg or 1157017.3.2584.peg | -
PANTS: pantothenate synthase | beta-alanine + ATP + (R)-Pantoate → AMP + H+ + (R)-Pantothenate + Diphosphate | cytosol | 6.3.2.1 | 1157017.3.2582.peg | -
PNTK: Pantothenate Kinase | ATP + (R)-Pantothenate → D-4-Phosphopantothenate + ADP + H+ | cytosol | 2.7.1.33 | 1157017.3.2120_8.peg | -
PPNCL3: Phosphopantothenate-Cysteine Ligase | D-4-Phosphopantothenate + ATP + L-cysteine → N-((R)-4-Phosphopantothenoyl)-L-cysteine + AMP + H+ + Diphosphate | cytosol | 6.3.2.-, 6.3.2.5 | SY5_RS10450 | -
PPCDC: Phosphopantothenoylcysteine Decarboxylase | N-((R)-4-Phosphopantothenoyl)-L-cysteine + H+ → CO2 + Pantetheine 4-phosphate | cytosol | 4.1.1.36 | 1157017.3.1272.peg | -
PTPAT: Phosphopantetheine Adenylyltransferase (Ec 2.7.7.3) | ATP + H+ + Pantetheine 4-phosphate → Dephospho-CoA + Diphosphate | cytosol | - | 1157017.3.1110_15.peg | -
DPCOAK: Dephospho Coenzyme A Kinase | ATP + Dephospho-CoA → ADP + CoA + H+ | cytosol | 2.7.1.24 | 1157017.3.1746_12.peg | -
r0578: ATP:Pantothenate 4-Phosphotransferase | ATP + pantetheine ⇌ ADP + H+ + Pantetheine 4-phosphate | cytosol | 2.7.1.33 | 1157017.3.2120_8.peg | -
r0671: (R)-4-Phosphopantothenate:L-Cysteine Ligase Ec:6.3.2.5 | D-4-Phosphopantothenate + CTP + L-cysteine → N-((R)-4-Phosphopantothenoyl)-L-cysteine + CMP + H+ + Diphosphate | cytosol | 6.3.2.5 | 1157017.3.1272.peg | -

Genes: SY5_RS14525, 1157017.3.1746_12.peg, 1157017.3.2430.peg, 1157017.3.2584.peg, 1157017.3.2583.peg, 1157017.3.2582.peg, 1157017.3.2120_8.peg, 1157017.3.1272.peg, SY5_RS10450, 1157017.3.1110_15.peg